1127699.140 (emmamglass/ProbioticsAndWomensHealth): Sulfur metabolism
Organism: Hoylesella saccharolytica F0055
3 reactions and 2 genes.
The model file names no subsystems; reactions are grouped by the subsystem or pathway that their identifiers have in BiGG, VMH, KEGG or MetaCyc, so a group may be only a fragment of its pathway.
Identifiers like peo:AS203_08690 are KEGG genes, often of other species, which seem to stand in for this genome's matching genes.

reaction | equation | compartment | EC | gene rule | PMID
rxn33222_c: 3'-Phospho-5'-Adenylyl Sulfate 3'-Phosphohydrolase | 3-phosphoadenylylsulfate + H2O → Phosphate + APS | cytosol | 3.1.3.7 | peo:AS203_08690 | -
rxn04961_c: thiosulfate:6-decylubiquinone oxidoreductase | Decylubiquinone + 2 H2S2O3 ⇌ Decylubiquinol + Tetrathionate | cytosol | 1.8.5.2 | clg:Calag_1231 | -
rxn00949_c: L-Homocysteine Hydrogen-Sulfide-Lyase (Deaminating; 2-Oxobutanoate-Forming) | H2O + Homocysteine → NH3 + H+ + 2-Oxobutyrate + H2S | cytosol | 4.4.1.2 | - | -

Genes: peo:AS203_08690, clg:Calag_1231